Fructose and mannose metabolism in Paenibacillus lactis
Subsystem of 228574.0 (lanl/friendlyNets), a genome-scale metabolic model of Paenibacillus lactis. It holds 12 reactions and 12 genes.
The model file names no subsystems; reactions are grouped by the subsystem or pathway that their identifiers have in BiGG, VMH, KEGG or MetaCyc, so a group may be only a fragment of its pathway.

- L-Sorbose + Protein N-pros-phosphohistidine <=> L-Sorbose 1P + Protein histidine in the cytosol. Protein-N(pai)-phosphohistidine:sugar N(pai)-phosphotransferase (EC 2.7.1.69), encoded by SJW72_RS23490.
- ATP + D-fructose-1-phosphate => ADP + H+ + D-fructose-1,6-bisphosphate in the cytosol. ATP:D-fructose-1-phosphate 6-phosphotransferase (EC 2.7.1.56), encoded by pfkB.
- L-Fuculose1-phosphate <=> L-Lactaldehyde + Glycerone-phosphate in the cytosol. L-Fuculose-1-phosphate lactaldehyde-lyase (EC 4.1.2.17), encoded by SJW72_RS10695.
- D-fructose-1-phosphate <=> D-Glyceraldehyde + Glycerone-phosphate in the cytosol. D-Fructose 1-phosphate D-glyceraldehyde-3-phosphate-lyase (EC 4.1.2.13), encoded by fba.
- L-Rhamnulose 1-phosphate <=> Glycerone-phosphate + L-Lactaldehyde in the cytosol. L-Rhamnulose-1-phosphate lactaldehyde-lyase (EC 4.1.2.19), encoded by WP_007128511.1 and WP_007128511.1.
- Sorbitol + NAD <=> NADH + H+ + D-Fructose in the cytosol. D-Glucitol:NAD+ 2-oxidoreductase (EC 1.1.1.124, 1.1.1.138, 1.1.1.14), encoded by WP_210095452.1 or SJW72_RS25875.
- L-Fucose <=> L-Fuculose in the cytosol. L-fucose aldose-ketose-isomerase (EC 5.3.1.25, 5.3.1.3), encoded by WP_210095450.1.
- L-Rhamnose <=> L-Rhamnulose in the cytosol. L-Rhamnose ketol-isomerase (EC 5.3.1.14), encoded by WP_007128510.1.
- L-Rhamnulose + ATP => L-Rhamnulose 1-phosphate + ADP + H+ in the cytosol. ATP:L-rhamnulose 1-phosphotransferase (EC 2.7.1.5), encoded by WP_210095460.1 or WP_210095449.1.
- beta-L-Rhamnose <=> L-Rhamnulose in the cytosol. L-Rhamnose ketol-isomerase (EC 5.3.1.14), encoded by WP_007128510.1.
- alpha-L-Rhamnose <=> L-Rhamnulose in the cytosol. L-Rhamnose ketol-isomerase (EC 5.3.1.14), encoded by WP_007128510.1.
- D-mannose-6-phosphate <=> D-Mannose1-phosphate in the cytosol. D-Mannose 6-phosphate 1,6-phosphomutase (EC 5.4.2.8), encoded by SJW72_RS31260.